Lysine biosynthesis in an organism that the file does not name
Subsystem of Eubacterium_biforme (ChildrenGutMicrobialGEMs), a genome-scale metabolic model of an organism that the file does not name. It holds 4 reactions.

reaction | equation | compartment | EC | gene rule | PMID
rxn03012 | L-2-Amino-6-oxopimelate -> H+ + H2O + tetrahydrodipicolinate | cytosol | 3.5.99.- | unknown gene | -
meso-2,6-Diaminoheptanedioate carboxy-lyase | CO2 + L-Lysine -> H+ + meso-2,6-Diaminopimelate | cytosol | 4.1.1.20 | unknown gene | -
UDP-N-acetylmuramoyl-L-alanyl-D-glutamate:meso-2,6- | ATP + UDP-N-acetylmuramoyl-L-alanyl-D-glutamate + meso-2,6-Diaminopimelate -> H+ + ADP + Phosphate + UDP-N-acetylmuramoyl-L-alanyl-D-gamma-glutamyl-meso-2-6-diaminopimelate | cytosol | 6.3.2.13 | - | -
UDP-N-acetylmuramoyl-L-alanyl-D-glutamyl-meso-2,6- | ATP + UDP-N-acetylmuramoyl-L-alanyl-D-gamma-glutamyl-meso-2-6-diaminopimelate + Ala-Ala -> H+ + ADP + Phosphate + UDP-N-acetylmuramoyl-L-alanyl-D-glutamyl-6-carboxy-L-lysyl-D-alanyl- D-alanine | cytosol | 6.3.2.10 | - | -